O-Antigen nucleotide sugar biosynthesis - Bacteroides fragilis 638R
KEGG pathway bfg00541
Organism: Bacteroides fragilis 638R (Prokaryotes > Bacteria > Bacteroidota > Bacteroides)
Projected from a reference pathway through KEGG orthologs, so not all of it need apply to this organism.
Class: Metabolism > Glycan biosynthesis and metabolism

The O-antigen is a repetitive glycan polymer with a repeat unit of two to six sugar residues, and comprises the outermost and immunogenic domain of the lipopolysaccharide (map00540). Most of the sugar residues are derived from nucleotide sugars and the genes for their biosynthesis seem to be well conserved among Gram-negative bacterial species. They include UDP-sugars synthesized from Glc-1P via UDP-Glc or from GlcNAc-1P via UDP-GlcNAc, GDP-sugars synthesized from Fru-6P via GDP-Man, and dTDP-sugars and CDP-sugars synthesized from Glc-1P via dTDP-Glc and CDP-Glc, respectively. CMP-sugars are also synthesized from UDP-GlcNAc. The O-antigen nucleotide sugar biosynthesis genes often form gene clusters with glycosyltransferase genes and other processing genes such as for translocation and polymerization.

dTDP-L-Rha biosynthesis, Glc-1P => dTDP-L-Rha (module M00793, complete in this genome):
1) D-Glucose 1-phosphate => dTDP-glucose. dTTP + D-Glucose 1-phosphate <=> Diphosphate + dTDP-glucose (R02328, EC 2.7.7.24). Catalysed by glucose-1-phosphate thymidylyltransferase: BF638R_1539, BF638R_3474, BF638R_1076, BF638R_1864, rffH2 (BF638R_3529), BF638R_1454.
2) dTDP-glucose => dTDP-4-oxo-6-deoxy-D-glucose. dTDP-glucose <=> dTDP-4-oxo-6-deoxy-D-glucose + H2O (R06513, EC 4.2.1.46). Catalysed by dTDP-glucose 4,6-dehydratase: rffG (BF638R_3528).
3) dTDP-4-oxo-6-deoxy-D-glucose <=> dTDP-4-dehydro-beta-L-rhamnose (R06514, EC 5.1.3.13). Catalysed by dTDP-4-dehydrorhamnose 3,5-epimerase: BF638R_1545, BF638R_0781, BF638R_3473, rfbC2 (BF638R_2397).
4) dTDP-4-dehydro-beta-L-rhamnose => dTDP-L-rhamnose. dTDP-L-rhamnose + NADP+ <=> dTDP-4-dehydro-beta-L-rhamnose + NADPH + H+ (R02777, EC 1.1.1.133). Catalysed by dTDP-4-dehydrorhamnose reductase: BF638R_3753, BF638R_2307, rmlD (BF638R_1311), BF638R_1880.

UDP-L-FucNAc biosynthesis, UDP-GlcNAc => UDP-L-FucNAc (module M00923, complete in this genome):
1) UDP-N-acetyl-alpha-D-glucosamine => UDP-2-acetamido-2,6-dideoxy-beta-L-arabino-hexos-4-ulose. UDP-N-acetyl-alpha-D-glucosamine <=> UDP-2-acetamido-2,6-dideoxy-beta-L-arabino-hexos-4-ulose + H2O (R09697, EC 4.2.1.115). Catalysed by UDP-N-acetylglucosamine 4,6-dehydratase: BF638R_1878, BF638R_1088, BF638R_3768, BF638R_3770.
2) UDP-2-acetamido-2,6-dideoxy-beta-L-arabino-hexos-4-ulose <=> UDP-2-acetamido-2,6-dideoxy-beta-L-lyxo-4-hexulose (R12553, EC 1.1.1.367). Catalysed by UDP-2-acetamido-2,6-beta-L-arabino-hexul-4-ose reductase: BF638R_3769, BF638R_1089.
3) UDP-2-acetamido-2,6-dideoxy-beta-L-lyxo-4-hexulose => UDP-2-acetamido-2,6-dideoxy-beta-L-talose. UDP-2-acetamido-2,6-dideoxy-beta-L-lyxo-4-hexulose + NADPH + H+ <=> UDP-2-acetamido-2,6-dideoxy-beta-L-talose + NADP+ (R12552, EC 1.1.1.367). Catalysed by UDP-2-acetamido-2,6-beta-L-arabino-hexul-4-ose reductase: BF638R_3769, BF638R_1089.
4) UDP-2-acetamido-2,6-dideoxy-beta-L-talose <=> UDP-N-acetyl-beta-L-fucosamine (R10676, EC 5.1.3.28). Catalysed by UDP-N-acetyl-L-fucosamine synthase: BF638R_1090, BF638R_1879.

GDP-D-Rha4N biosynthesis, Fru-6P => GDP-D-Rha4N (module M01006, complete in this genome):
1) D-Fructose 6-phosphate => D-Mannose 6-phosphate. D-Mannose 6-phosphate <=> D-Fructose 6-phosphate (R00772, EC 5.3.1.8). Catalysed by mannose-6-phosphate isomerase: BF638R_1666.
2) D-Mannose 6-phosphate <=> D-Mannose 1-phosphate (R01818, EC 5.4.2.8). Catalysed by phosphomannomutase: BF638R_3739.
3) D-Mannose 1-phosphate <=> GDP-mannose. GTP + D-Mannose 1-phosphate <=> Diphosphate + GDP-mannose (R00885, EC 2.7.7.13). Catalysed by mannose-1-phosphate guanylyltransferase: BF638R_2826, BF638R_4202.
4) GDP-mannose => GDP-4-dehydro-6-deoxy-D-mannose. GDP-mannose <=> GDP-4-dehydro-6-deoxy-D-mannose + H2O (R00888, EC 4.2.1.47). Catalysed by GDPmannose 4,6-dehydratase: BF638R_1857.
5) GDP-4-dehydro-6-deoxy-D-mannose => GDP-4-amino-4,6-dideoxy-alpha-D-mannose. GDP-4-amino-4,6-dideoxy-alpha-D-mannose + 2-Oxoglutarate <=> GDP-4-dehydro-6-deoxy-D-mannose + L-Glutamate (R10460, EC 2.6.1.102). Catalysed by perosamine synthetase: BF638R_0790.

UDP-ManNAcA biosynthesis, UDP-GlcNAc => UDP-ManNAcA (module M01014, complete in this genome):
1) UDP-N-acetyl-alpha-D-glucosamine <=> UDP-N-acetyl-D-mannosamine (R00420, EC 5.1.3.14). Catalysed by UDP-N-acetylglucosamine 2-epimerase (non-hydrolysing): BF638R_1082, BF638R_3755, BF638R_1920, BF638R_1435, BF638R_4462.
2) UDP-N-acetyl-D-mannosamine => UDP-N-acetyl-D-mannosaminouronate. UDP-N-acetyl-D-mannosamine + 2 NAD+ + H2O <=> UDP-N-acetyl-D-mannosaminouronate + 2 NADH + 2 H+ (R03317, EC 1.1.1.336). Catalysed by UDP-N-acetyl-D-mannosaminuronic acid dehydrogenase: BF638R_1081, BF638R_4463.

CDP-Tyv biosynthesis, Glc-1P => CDP-Par => CDP-Tyv (module M01029, partly present):
1) D-Glucose 1-phosphate <=> CDP-glucose. CTP + D-Glucose 1-phosphate <=> Diphosphate + CDP-glucose (R00956, EC 2.7.7.33). Catalysed by glucose-1-phosphate cytidylyltransferase: BF638R_0779, BF638R_2597, BF638R_3485.
2) CDP-glucose => CDP-4-dehydro-6-deoxy-D-glucose. CDP-glucose <=> CDP-4-dehydro-6-deoxy-D-glucose + H2O (R02426, EC 4.2.1.45). Catalysed by CDP-glucose 4,6-dehydratase: BF638R_0780, BF638R_2596, BF638R_3484.
3) CDP-4-dehydro-6-deoxy-D-glucose => CDP-4-dehydro-3,6-dideoxy-D-glucose. CDP-4-dehydro-3,6-dideoxy-D-glucose + NAD+ + H2O <=> CDP-4-dehydro-6-deoxy-D-glucose + NADH + H+ (R03391, EC 1.17.1.1). Catalysed by CDP-4-dehydro-6-deoxyglucose reductase, E1: BF638R_2598, BF638R_3486. Alternatively: CDP-4-dehydro-3,6-dideoxy-D-glucose + NADP+ + H2O <=> CDP-4-dehydro-6-deoxy-D-glucose + NADPH + H+ (R03392, EC 1.17.1.1). Catalysed by CDP-4-dehydro-6-deoxyglucose reductase, E1: BF638R_2598, BF638R_3486.
4) CDP-4-dehydro-3,6-dideoxy-D-glucose => CDP-3,6-dideoxy-D-glucose. Reaction R04265. No gene is listed for this step.
5) CDP-3,6-dideoxy-D-glucose <=> CDP-3,6-dideoxy-D-mannose (R04266, EC 5.1.3.10). Catalysed by CDP-paratose 2-epimerase: BF638R_3482.

CMP-Pse5Ac7Ac biosynthesis, UDP-GlcNAc => CMP-Pse5Ac7Ac (module M01007, partly present):
1) UDP-N-acetyl-alpha-D-glucosamine => UDP-2-acetamido-2,6-dideoxy-beta-L-arabino-hexos-4-ulose. Reaction R09697 (BF638R_1878, BF638R_1088, BF638R_3768, BF638R_3770), as in step 1 of module M00923.
2) UDP-2-acetamido-2,6-dideoxy-beta-L-arabino-hexos-4-ulose => UDP-4-amino-4,6-dideoxy-N-acetyl-beta-L-altrosamine. Reaction R09825. No gene is listed for this step.
3) UDP-4-amino-4,6-dideoxy-N-acetyl-beta-L-altrosamine => UDP-2,4-bis(acetamido)-2,4,6-trideoxy-beta-L-altropyranose. Reaction R09842. No gene is listed for this step.
4) UDP-2,4-bis(acetamido)-2,4,6-trideoxy-beta-L-altropyranose => 2,4-Bis(acetamido)-2,4,6-trideoxy-beta-L-altropyranose. UDP-2,4-bis(acetamido)-2,4,6-trideoxy-beta-L-altropyranose + H2O <=> 2,4-Bis(acetamido)-2,4,6-trideoxy-beta-L-altropyranose + UDP (R09834, EC 3.6.1.57). Catalysed by UDP-2,4-diacetamido-2,4,6-trideoxy-beta-L-altropyranose hydrolase: BF638R_3763.
5) 2,4-Bis(acetamido)-2,4,6-trideoxy-beta-L-altropyranose => Pseudaminic acid. 2,4-Bis(acetamido)-2,4,6-trideoxy-beta-L-altropyranose + Phosphoenolpyruvate + H2O <=> Pseudaminic acid + Orthophosphate (R09841, EC 2.5.1.97). Catalysed by pseudaminic acid synthase: BF638R_3762.
6) Pseudaminic acid => CMP-pseudaminic acid. Reaction R09843. No gene is listed for this step.

Further reactions:
* UDP-glucose => UDP-glucuronate. UDP-glucose + H2O + 2 NAD+ <=> UDP-glucuronate + 2 NADH + 2 H+ (R00286, EC 1.1.1.22). Catalysed by UDPglucose 6-dehydrogenase: BF638R_1541, BF638R_0778, rkpK (BF638R_2398).
* UDP-2-acetamido-3-amino-2,3-dideoxy-alpha-D-glucuronate => UDP-2,3-diacetamido-2,3-dideoxy-alpha-D-glucuronate. Acetyl-CoA + UDP-2-acetamido-3-amino-2,3-dideoxy-alpha-D-glucuronate <=> CoA + UDP-2,3-diacetamido-2,3-dideoxy-alpha-D-glucuronate (R10100, EC 2.3.1.201). Catalysed by UDP-2-acetamido-3-amino-2,3-dideoxy-glucuronate N-acetyltransferase: BF638R_1437.
* GDP-4-dehydro-6-deoxy-D-mannose => GDP-L-fucose. GDP-L-fucose + NADP+ <=> GDP-4-dehydro-6-deoxy-D-mannose + NADPH + H+ (R05692, EC 1.1.1.271). Catalysed by GDP-L-fucose synthase: BF638R_1856.

Other genes on the map:
* galE (BF638R_2607): UDP-glucose 4-epimerase [K01784; EC 5.1.3.2]
* BF638R_0782: putative LPS biosynthesis related DNTP-hexose dehydratase-epimerase [K01784; EC 5.1.3.2]
* BF638R_2595: putative Nucleoside diphosphate sugar epimerase [K01784; EC 5.1.3.2]
* BF638R_3294: putative UDP-glucuronic acid epimerase [K08679; EC 5.1.3.6]
* BF638R_1542: putative NAD dependent epimerase [K08679; EC 5.1.3.6]

Compounds on the reference map, across all species:
UDP-glucose; UDP-N-acetyl-alpha-D-glucosamine; UDP-alpha-D-galactose; D-Fructose 6-phosphate; GDP-mannose; D-Glucose 1-phosphate; CMP-N-acetylneuraminate; UDP-glucuronate; UDP-N-acetyl-D-galactosamine; N-Acetylneuraminate; D-Mannose 6-phosphate; GDP-L-fucose; CDP-glucose; UDP-D-galacturonate; D-Mannose 1-phosphate; N-Acetyl-D-mannosamine; dTDP-4-dehydro-beta-L-rhamnose; dTDP-glucose; UDP-N-acetyl-D-mannosamine; CDP-4-dehydro-6-deoxy-D-glucose; GDP-4-dehydro-6-deoxy-D-mannose; CDP-abequose; UDP-L-iduronate; GDP-6-deoxy-D-talose; GDP-6-deoxy-D-mannose; dTDP-6-deoxy-beta-L-talose; dTDP-L-rhamnose; CDP-3,6-dideoxy-D-glucose; CDP-3,6-dideoxy-D-mannose; UDP-alpha-D-galactofuranose; dTDP-4-amino-4,6-dideoxy-D-glucose; CDP-4-dehydro-3,6-dideoxy-D-glucose; dTDP-4-amino-4,6-dideoxy-D-galactose; N-Acetyl-alpha-D-glucosamine 1-phosphate; UDP-N-acetyl-2-amino-2-deoxy-D-glucuronate; UDP-2-acetamido-4-dehydro-2,6-dideoxyglucose; UDP-2-acetamido-4-amino-2,4,6-trideoxy-alpha-D-glucose; dTDP-4-acetamido-4,6-dideoxy-D-glucose; UDP-N-acetyl-D-mannosaminouronate; dTDP-D-fucose; dTDP-4-oxo-6-deoxy-D-glucose; dTDP-3-oxo-6-deoxy-D-glucose; dTDP-3-amino-3,6-dideoxy-D-glucose; UDP-N-acetyl-D-galactosaminuronic acid; CDP-4-dehydro-3,6-dideoxy-D-glucose epimer; CDP-ascarylose; UDP-2,3-diacetamido-2,3-dideoxy-alpha-D-glucuronate; UDP-2,3-diacetamido-2,3-dideoxy-alpha-D-mannuronate; UDP-2-acetamido-2,6-dideoxy-beta-L-arabino-hexos-4-ulose; dTDP-3-amino-3,6-dideoxy-alpha-D-galactopyranose; dTDP-3-dehydro-6-deoxy-alpha-D-galactopyranose; UDP-4-amino-4,6-dideoxy-N-acetyl-beta-L-altrosamine; UDP-2,4-bis(acetamido)-2,4,6-trideoxy-beta-L-altropyranose; 2,4-Bis(acetamido)-2,4,6-trideoxy-beta-L-altropyranose; Pseudaminic acid; CMP-pseudaminic acid; dTDP-3-acetamido-3,6-dideoxy-alpha-D-galactopyranose; UDP-2-acetamido-3-amino-2,3-dideoxy-alpha-D-glucuronate; UDP-2-acetamido-2-deoxy-alpha-D-ribo-hex-3-uluronate; dTDP-4-acetamido-4,6-dideoxy-alpha-D-galactose; GDP-4-dehydro-3,6-dideoxy-alpha-D-mannose; GDP-beta-L-colitose; GDP-4-amino-4,6-dideoxy-alpha-D-mannose; GDP-4-acetamido-4,6-dideoxy-alpha-D-mannose; dTDP-alpha-D-fucofuranose; UDP-2-acetamido-2,6-dideoxy-beta-L-talose; UDP-2-acetamido-2,6-dideoxy-beta-L-lyxo-4-hexulose; UDP-N-acetyl-beta-L-fucosamine; UDP-2-acetamido-2-deoxy-alpha-D-galacturonamide; UDP-2,3-dideoxy-2-acetamido-3-acetamidino-alpha-D-mannuronic acid; UDP-2-acetamido-4-(D-alanylamino)-2,4,6-trideoxy-alpha-D-glucopyranose; UDP-2-acetamido-4-(D-alanylamino)-2,4,6-trideoxy-alpha-D-mannopyranose; 2-Acetamido-4-(D-alanylamino)-2,4,6-trideoxy-D-mannopyranose; 5-N-Acetyl-7-N-(D-alanyl)-legionaminic acid; CMP-5-N-acetyl-7-N-(D-alanyl)-legionaminic acid; UDP-2,4-diacetamido-2,4,6-trideoxy-beta-L-idose; UDP-2,4-diacetamido-2,4,6-trideoxy-beta-L-gulose; 2,4-Diacetamido-2,4,6-trideoxy-beta-L-gulose; 5,7-Diacetamido-3,5,7,9-tetradeoxy-L-glycero-D-galacto-non-2-ulosonic acid; CMP-5,7-diacetamido-3,5,7,9-tetradeoxy-L-glycero-D-galacto-non-2-ulosonic acid; dTDP-3-acetamido-3,6-dideoxy-alpha-D-glucose; UDP-2-acetamido-2,6-dideoxy-beta-L-mannose; UDP-2-acetamido-2,6-dideoxy-beta-L-glucose; UDP-2-acetamido-2,6-dideoxy-alpha-D-galactose; UDP-2-acetamido-2,6-dideoxy-alpha-D-glucose; UDP-2,6-dideoxy-2-acetamidino-beta-L-galactose; UDP-4-amino-4,6-dideoxy-N-acetyl-beta-L-idosamine; GDP-N-formyl-alpha-D-perosamine; UDP-2-acetamido-4-amino-2,4,6-trideoxy-D-galactose; UDP-2-acetamido-2-deoxy-L-altruronic acid

Modules complete in this genome:
* CMP-KDO biosynthesis, ribulose-5P => CMP-KDO (M00063)
* dTDP-L-Rha biosynthesis, Glc-1P => dTDP-L-Rha (M00793)
* UDP-L-FucNAc biosynthesis, UDP-GlcNAc => UDP-L-FucNAc (M00923)
* GDP-L-Fuc biosynthesis, GDP-Man => GDP-L-Fuc (M01016)
* GDP-DDmanHep biosynthesis, sedoheptulose-7P => GDP-DDmanHep (M01028)
* GDP-D-Rha4N biosynthesis, Fru-6P => GDP-D-Rha4N (M01006)
* UDP-ManNAcA biosynthesis, UDP-GlcNAc => UDP-ManNAcA (M01014)

Related pathways:
* Amino sugar and nucleotide sugar metabolism
